Pathway: Mismatch repair - Natrarchaeobaculum sulfurireducens AArc1
KEGG pathway nan03430
Organism: Natrarchaeobaculum sulfurireducens AArc1 (Prokaryotes > Archaea > Methanobacteriota > Natrarchaeobaculum)
Genes are placed on KEGG's reference pathway by orthology. The organism may not use every step.
Class: Genetic Information Processing > Replication and repair

[Genes]
* AArc1_1568: Mismatch repair ATPase (MutS family) [K03555]
* AArc1_3080: Mismatch repair ATPase (MutS family) [K03555]
* AArc1_1226: DNA structure-specific ATPase involved in suppression of recombination, MutS family [K07456]
* AArc1_3215: DNA structure-specific ATPase involved in suppression of recombination, MutS family [K07456]
* AArc1_0730: DNA mismatch repair enzyme [K03572]
* AArc1_0430: Superfamily I DNA and RNA helicase [K03657; EC 5.6.2.4]
* AArc1_4015: ATP-dependent DNA helicase PcrA [K03657; EC 5.6.2.4]
* AArc1_1142: Exonuclease VII large subunit [K03601; EC 3.1.11.6]
* AArc1_1143: Exonuclease VII small subunit [K03602; EC 3.1.11.6]
* AArc1_0079: Single-stranded DNA-specific exonuclease RecJ [K07462; EC 3.1.-.-]
* AArc1_3187: NAD-dependent DNA ligase [K01972; EC 6.5.1.2]
* AArc1_1351: Site-specific DNA methylase [K06223; EC 2.1.1.72]
* AArc1_4057: N6 adenine-specific DNA methyltransferase [K06223; EC 2.1.1.72]
* AArc1_0112: DNA polymerase sliding clamp subunit (PCNA-like protein) [K04802]
* AArc1_3230: Single-stranded DNA-binding replication protein A (RPA) [K07466]
* AArc1_1442: ATP-dependent DNA ligase [K10747; EC 6.5.1.1, 6.5.1.6, 6.5.1.7]
